Eubacterium_hallii_DSM_3353_fna_assembly_RAST_fbamodel_SEED_model (hzauzqy/Exogenous-Nutrients): Exchange and demand reactions
Organism: Anaerobutyricum hallii DSM 3353
95 reactions.

Boundary reactions, cytosol_0, both ways: 4-5-dihydroxy-2-3-pentanedione; Biomass.

Boundary reactions, extracellular_0, both ways: Galactose; L-methionine R-oxide; Pb; Salicin; L-Proline; Na+; Cd2+; GLUM; D-Fructose; L-Glutamate; H+; Ca2+; Cu2+; L-Leucine; D-Mannitol; chromate; Cys-Gly; NH3; L-Arginine; Ornithine; Ni2+; Maltose; K+; Nicotinamide ribonucleotide; Glycerol; Phosphate; L-Methionine; Zn2+; Sucrose; Melibiose; Dulcose; Spermidine; PAN; Xylose; D-Methionine; L-Aspartate; N-Acetyl-D-glucosamine; L-Alanine; Gly-Cys; Ursin; Putrescine; XAN; Sorbitol; D-Alanine; Mg; Molybdate; D-Mannose; Fe2+; L-Lactate; fe3; Co2+; L-Methionine S-oxide; Hg2+; D-Glucose; TRHL; D-Ribose; Sulfate; L-Isoleucine; BIOT; O2; Uracil; L-Glutamine; L-Valine; Methanol; Thiamin; Ala-Ala; Enterobactin; Fe-enterochlin; CO2; Methane; H2; H2O; L-Cysteine; L-Tyrosine; Glycine; Heme; S-Adenosyl-L-methionine; Folate; L-Threonine; Riboflavin; L-Lysine; L-Phenylalanine; Niacin; L-Asparagine; Cbl; L-Tryptophan; L-Serine; L-Histidine; Pyridoxal; 1,2-Diacyl-sn-glycerol dioctadecanoyl; TTP; Mn2+; Cl-.